One subsystem of Stanieria-Cyanosphaera (paromita98/RECONSTRUCTION-OF-GENOME-SCALE-METABOLIC-MODEL), a genome-scale metabolic model of Stanieria cyanosphaera: 6 reactions and 2 genes.

1. (R)-3-Hydroxytetradecanoly-[acyl-carrier-protein]:UDP-N-acetyl-glucosamine 3-O-(3-hydroxytetradecanoyl)transferase, EC 2.3.1.129
   UDP-N-acetylglucosamine + HMA -> UDP-3-O-(beta-hydroxymyristoyl)-N-acetylglucosamine + ACP  (cytosol)
   Genes: NC_019748_1_4233233_4232466

2. UDP-3-O-[(3R)-3-hydroxymyristoyl]-N-acetylglucosamine amidohydrolase, EC 3.5.1.108
   H2O + UDP-3-O-(beta-hydroxymyristoyl)-N-acetylglucosamine <-> Acetate + UDP-3-O-(beta-hydroxymyristoyl)-D-glucosamine  (cytosol)

3. (3R)-3-hydroxymyristoyl-[acyl-carrier protein]:UDP-3-O-[(3R)-3-hydroxymyristoyl]-alpha-D-glucosamine N-acetyltransferase, EC 2.3.1.191
   UDP-3-O-(beta-hydroxymyristoyl)-D-glucosamine + HMA -> H+ + UDP-2,3-bis(3-hydroxytetradecanoyl)glucosamine + ACP  (cytosol)

4. UDP-2,3-bis[(3R)-3-hydroxymyristoyl]-alpha-D-glucosamine 2,3-bis[(3R)-3-hydroxymyristoyl]-beta-D-glucosaminyl 1-phosphate phosphohydrolase, EC 3.6.1.54
   H2O + UDP-2,3-bis(3-hydroxytetradecanoyl)glucosamine -> 2 H+ + UMP + Lipid X  (cytosol)

5. UDP-2,3-bis(3-hydroxytetradecanoyl)glucosamine:2,3-bis-(3-hydroxytetradecanoyl)-alpha-D-glucosaminyl-1-phosphate 2,3-bis(3-hydroxytetradecanoyl)-glucosaminyltransferase, EC 2.4.1.182
   UDP-2,3-bis(3-hydroxytetradecanoyl)glucosamine + Lipid X <-> UDP + Lipid A disaccharide  (cytosol)
   Genes: NC_019748_1_4232447_4231299

6. ATP:2,3,2',3'-tetrakis(3-hydroxytetradecanoyl)-D-glucosaminyl-beta-D-1,6-glucosaminyl-alpha-phosphate 4-O'-phosphotransferase, EC 2.7.1.130
   ATP + Lipid A disaccharide -> H+ + ADP + Lipid IV(A)  (cytosol)

Subsystem: lipid IVA biosynthesis